One subsystem of Generated from BioCyc Pathway/Genome Database (Guilouf/Stage_IRISA), a genome-scale metabolic model of Bacillus subtilis subsp. subtilis str. 168: 7 reactions and 5 genes.

- pyruvate + L-aspartate-semialdehyde => (2S,4S)-4-hydroxy-2,3,4,5-tetrahydrodipicolinate + H2O + H+ in the CCO-CYTOSOL. L-Aspartate-4-semialdehyde hydro-lyase (adding pyruvate and (EC 4.3.3.7), encoded by dapA.
- (2S,4S)-4-hydroxy-2,3,4,5-tetrahydrodipicolinate + NADPH + H+ => (S)-2,3,4,5-tetrahydrodipicolinate + NADP+ + H2O in the CCO-CYTOSOL. RXN-14014 (EC 1.17.1.8), no gene assigned.
- acetyl-CoA + (S)-2,3,4,5-tetrahydrodipicolinate + H2O => CoA + L-2-acetamido-6-oxoheptanedioate in the CCO-CYTOSOL. 2.3.1.89-RXN, encoded by dapH.
- L-2-acetamido-6-oxoheptanedioate + L-glutamate => N-acetyl-L,L-2,6-diaminopimelate + 2-oxoglutarate in the CCO-CYTOSOL. Acetyl-L,L-diaminopimelate aminotransferase, no gene assigned.
- H2O + N-acetyl-L,L-2,6-diaminopimelate => L,L-diaminopimelate + acetate in the CCO-CYTOSOL. N6-Acetyl-LL-2,6-diaminoheptanedioate amidohydrolase (EC 3.5.1.47), encoded by dapI.
- L,L-diaminopimelate => meso-diaminopimelate in the CCO-CYTOSOL. LL-2,6-Diaminoheptanedioate 2-epimerase (EC 5.1.1.7), encoded by dapF.
- H+ + meso-diaminopimelate => CO2 + L-lysine in the CCO-CYTOSOL. meso-2,6-Diaminoheptanedioate carboxy-lyase (EC 4.1.1.20), encoded by lysA.

Genes: dapI, dapA, dapF, lysA, dapH

Subsystem: L-lysine biosynthesis II